A KEGG organism pathway
Organism: Xenorhabdus bovienii CS03 (Prokaryotes > Bacteria > Enterobacteria > Xenorhabdus)
Derived from the reference map by orthology, which does not show that the pathway is active here.

Reaction sequence 1
1. 3,4-Dihydroxyphenylacetate => 2-Hydroxy-5-carboxymethylmuconate semialdehyde. 3,4-Dihydroxyphenylacetate + Oxygen <=> 2-Hydroxy-5-carboxymethylmuconate semialdehyde (R03303, EC 1.13.11.15). Catalysed by 3,4-dihydroxyphenylacetate 2,3-dioxygenase: hpcB (XBW1_1476).
2. 2-Hydroxy-5-carboxymethylmuconate semialdehyde => 5-Carboxymethyl-2-hydroxymuconate. 2-Hydroxy-5-carboxymethylmuconate semialdehyde + NAD+ + H2O <=> 5-Carboxymethyl-2-hydroxymuconate + NADH + H+ (R04418, EC 1.2.1.60). Catalysed by 5-carboxymethyl-2-hydroxymuconic-semialdehyde dehydrogenase: hpcC (XBW1_1477).
3. 5-Carboxymethyl-2-hydroxymuconate <=> 5-Carboxy-2-oxohept-3-enedioate (R04379, EC 5.3.3.10). Catalysed by 5-carboxymethyl-2-hydroxymuconate isomerase: hpcD (XBW1_1475).
4. 5-Carboxy-2-oxohept-3-enedioate => 2-Hydroxyhepta-2,4-dienedioate. 5-Carboxy-2-oxohept-3-enedioate <=> 2-Hydroxyhepta-2,4-dienedioate + CO2 (R04380, EC 4.1.1.68). Catalysed by 5-oxopent-3-ene-1,2,5-tricarboxylate decarboxylase / 2-hydroxyhepta-2,4-diene-1,7-dioate isomerase: hpaG (XBW1_1478), XBW1_1479.
5. 2-Hydroxyhepta-2,4-dienedioate => 2-Oxohept-3-enedioate. 2-Oxohept-3-enedioate <=> 2-Hydroxyhepta-2,4-dienedioate (R04134, EC 5.3.3.-). Catalysed by 5-oxopent-3-ene-1,2,5-tricarboxylate decarboxylase / 2-hydroxyhepta-2,4-diene-1,7-dioate isomerase: hpaG, XBW1_1479.

Further reactions
- 2-Hydroxymuconate <=> gamma-Oxalocrotonate (R03966, EC 5.3.2.6). Catalysed by 4-oxalocrotonate tautomerase: XBW1_0245.
- Acetaldehyde => Acetyl-CoA. Acetaldehyde + CoA + NAD+ <=> Acetyl-CoA + NADH + H+ (R00228, EC 1.2.1.10). Catalysed by acetaldehyde dehydrogenase / alcohol dehydrogenase: adhE (XBW1_2223).
- 2-Hydroxy-5-methyl-cis,cis-muconate <=> 2-Oxo-5-methyl-cis-muconate (R05389, EC 5.3.2.6). Catalysed by 4-oxalocrotonate tautomerase: XBW1_0245.
- 4-Methylbenzyl alcohol => p-Tolualdehyde. 4-Methylbenzyl alcohol + NAD+ <=> p-Tolualdehyde + NADH + H+ (R05282, EC 1.1.1.90). Catalysed by aryl-alcohol dehydrogenase: xylB (XBW1_0604).
- 2-Methylbenzyl alcohol => 2-Methylbenzaldehyde. 2-Methylbenzyl alcohol + NAD+ <=> 2-Methylbenzaldehyde + NADH + H+ (R05348, EC 1.1.1.90). Catalysed by aryl-alcohol dehydrogenase: xylB.
- 3-Methylbenzyl alcohol => 3-Methylbenzaldehyde. 3-Methylbenzyl alcohol + NAD+ <=> 3-Methylbenzaldehyde + NADH + H+ (R05347, EC 1.1.1.90). Catalysed by aryl-alcohol dehydrogenase: xylB.
- Benzyl alcohol => Benzaldehyde. Benzyl alcohol + NAD+ <=> Benzaldehyde + NADH + H+ (R01763, EC 1.1.1.90). Catalysed by aryl-alcohol dehydrogenase: xylB.
- Phenol => 4-Hydroxybenzoate. 4-Hydroxybenzoate <=> Phenol + CO2 (R01238, EC 4.1.1.61). Catalysed by flavin prenyltransferase: ubiX (XBW1_3122).
- epsilon-Caprolactone => 6-Hydroxyhexanoic acid. epsilon-Caprolactone + H2O <=> 6-Hydroxyhexanoic acid (R03751, EC 3.1.1.17). Catalysed by gluconolactonase: XBW1_2079.
- 4-Hydroxyphenylacetate => 3,4-Dihydroxyphenylacetate. 4-Hydroxyphenylacetate + Oxygen + NADH + H+ <=> 3,4-Dihydroxyphenylacetate + NAD+ + H2O (R02698, EC 1.14.14.9). Catalysed by 4-hydroxyphenylacetate 3-monooxygenase: hpaB (XBW1_1452), XBW1_4467; flavin reductase (NADH): hpaC (XBW1_1453).
- 1-Hydroxymethylnaphthalene => 1-Naphthaldehyde. 1-Hydroxymethylnaphthalene + NAD+ <=> 1-Naphthaldehyde + NADH + H+ (R06917, EC 1.1.1.1). Catalysed by S-(hydroxymethyl)glutathione dehydrogenase / alcohol dehydrogenase: frmA (XBW1_4096); acetaldehyde dehydrogenase / alcohol dehydrogenase: adhE; alcohol dehydrogenase: yiaY (XBW1_3379).
- (2-Naphthyl)methanol => 2-Naphthaldehyde. (2-Naphthyl)methanol + NAD+ <=> 2-Naphthaldehyde + NADH + H+ (R06927, EC 1.1.1.1). Catalysed by S-(hydroxymethyl)glutathione dehydrogenase / alcohol dehydrogenase: frmA; acetaldehyde dehydrogenase / alcohol dehydrogenase: adhE; alcohol dehydrogenase: yiaY.

This pathway is Degradation of aromatic compounds - Xenorhabdus bovienii CS03.
KEGG pathway xbv01220
Class: Pathway map

Modules complete in this genome
- Homoprotocatechuate degradation, homoprotocatechuate => 2-oxohept-3-enedioate (M00533)
